starch degradation V in Diaphorobacter nitroreducens
Subsystem of Diaphorobacter-nitroreducens (paromita98/RECONSTRUCTION-OF-GENOME-SCALE-METABOLIC-MODEL), a genome-scale metabolic model of Diaphorobacter nitroreducens. It holds 5 reactions.

- Glucose-1-phosphate <=> D-glucose-6-phosphate in the cytosol. alpha-D-Glucose 1-phosphate 1,6-phosphomutase (EC 5.4.2.2, 2.7.5.1), no gene assigned. KEGG R08639; MetaNetX MNXR102548.
- Ribose 1-phosphate <=> ribose-5-phosphate in the cytosol. D-Ribose 1,5-phosphomutase (EC 5.4.2.2, 2.7.5.1), no gene assigned. MetaNetX MNXR106810.
- alpha-D-Hexose 1-phosphate <=> alpha-D-Hexose 6-phosphate in the cytosol. alpha-D-Hexose 1-phosphate 1,6-phosphomutase (EC 5.4.2.2, 2.7.5.1), no gene assigned. KEGG R03319; MetaNetX MNXR108091.
- Glucose-1-phosphate <=> beta-D-Glucose 6-phosphate in the cytosol. alpha-D-glucose 1,6-phosphomutase (EC 5.4.2.2, 2.7.5.1), no gene assigned.
- Ribose 1-phosphate <=> alpha-D-Ribose 5-phosphate in the cytosol. D-Ribose 1,5-phosphomutase (EC 5.4.2.2, 2.7.5.1), no gene assigned.